One subsystem of AGORA2 Escherichia coli O10K5LH4 str ATCC 23506, a genome-scale metabolic model of Escherichia coli O10K5LH4 str ATCC 23506, version 2.01: 1158 reactions (part 3 of 6).

reaction | equation | compartment | EC | gene rule | PMID
Cu2+ diffusion extracellular to periplasm | Cu2+ [extracellular space] <=> Cu2+ [periplasm] | several | - | - | -
Copper transport via ABC system, periplasmatic | ATP [cytosol] + Cu2+ [periplasm] + H2O [cytosol] => ADP [cytosol] + Cu2+ [cytosol] + H+ [cytosol] + phosphate [cytosol] | several | - | - | -
Copper export via ATPase, periplasmatic | ATP [cytosol] + Cu2+ [cytosol] + H2O [cytosol] => ADP [cytosol] + Cu2+ [periplasm] + H+ [cytosol] + phosphate [cytosol] | several | - | - | -
cerivastatin-M1-glucuronide diffusion extracellular to periplasm | cerivastatin-M1-glucuronide [extracellular space] <=> cerivastatin-M1-glucuronide [periplasm] | several | - | - | -
Glucuronate transport in via proton symport cerivastatin-M1-glucuronide, periplasmatic | cerivastatin-M1-glucuronide [periplasm] + H+ [periplasm] => cerivastatin-M1-glucuronide [cytosol] + H+ [cytosol] | several | - | - | -
cerivastatin-M23-glucuronide diffusion extracellular to periplasm | cerivastatin-M23-glucuronide [extracellular space] <=> cerivastatin-M23-glucuronide [periplasm] | several | - | - | -
Glucuronate transport in via proton symport cerivastatin-M23-glucuronide, periplasmatic | cerivastatin-M23-glucuronide [periplasm] + H+ [periplasm] => cerivastatin-M23-glucuronide [cytosol] + H+ [cytosol] | several | - | - | -
Cyanate diffusion extracellular to periplasm | Cyanate [extracellular space] <=> Cyanate [periplasm] | several | - | - | -
Cyanate transport via proton symport, periplasmatic | Cyanate [periplasm] + H+ [periplasm] => Cyanate [cytosol] + H+ [cytosol] | several | - | - | -
Cytidine diffusion extracellular to periplasm | Cytidine [extracellular space] <=> Cytidine [periplasm] | several | - | - | -
cytidine transport in via proton symport, periplasmatic | Cytidine [periplasm] + H+ [periplasm] => Cytidine [cytosol] + H+ [cytosol] | several | - | - | -
Cytidine Transport in via Sodium Symport, periplasmatic | Cytidine [periplasm] + Sodium [periplasm] => Cytidine [cytosol] + Sodium [cytosol] | several | - | - | -
Clonazepam diffusion extracellular to periplasm | Clonazepam [extracellular space] <=> Clonazepam [periplasm] | several | - | - | -
Deaminated Amiodarone Glucuronide (M14) diffusion extracellular to periplasm | Deaminated Amiodarone Glucuronide (M14) [extracellular space] <=> Deaminated Amiodarone Glucuronide (M14) [periplasm] | several | - | - | -
Glucuronate transport in via proton symport Deaminated Amiodarone Glucuronide (M14), periplasmatic | Deaminated Amiodarone Glucuronide (M14) [periplasm] + H+ [periplasm] => Deaminated Amiodarone Glucuronide (M14) [cytosol] + H+ [cytosol] | several | - | - | -
beta-glucuronidase reaction product export Deaminated Amiodarone (M5), periplasmatic | Deaminated Amiodarone (M5) [cytosol] => Deaminated Amiodarone (M5) [periplasm] | several | - | - | -
Deaminated Amiodarone (M5) diffusion extracellular to periplasm | Deaminated Amiodarone (M5) [extracellular space] <=> Deaminated Amiodarone (M5) [periplasm] | several | - | - | -
2-deoxyadenosine diffusion extracellular to periplasm | 2-deoxyadenosine [extracellular space] <=> 2-deoxyadenosine [periplasm] | several | - | - | -
deoxyadenosine transport in via proton symport reversible, periplasmatic | 2-deoxyadenosine [periplasm] + H+ [periplasm] <=> 2-deoxyadenosine [cytosol] + H+ [cytosol] | several | - | - | -
Diclofenac Acyl Glucuronide diffusion extracellular to periplasm | Diclofenac Acyl Glucuronide [extracellular space] <=> Diclofenac Acyl Glucuronide [periplasm] | several | - | - | -
Glucuronate transport in via proton symport Diclofenac Acyl Glucuronide, periplasmatic | Diclofenac Acyl Glucuronide [periplasm] + H+ [periplasm] => Diclofenac Acyl Glucuronide [cytosol] + H+ [cytosol] | several | - | - | -
beta-glucuronidase reaction product export Diclofenac, periplasmatic | Diclofenac [cytosol] => Diclofenac [periplasm] | several | - | - | -
Diclofenac diffusion extracellular to periplasm | Diclofenac [extracellular space] <=> Diclofenac [periplasm] | several | - | - | -
deoxycholic acid diffusion extracellular to periplasm | deoxycholic acid [extracellular space] <=> deoxycholic acid [periplasm] | several | - | - | -
Deoxycytidine diffusion extracellular to periplasm | Deoxycytidine [extracellular space] <=> Deoxycytidine [periplasm] | several | - | - | -
deoxycytidine transport in via proton symport reversible, periplasmatic | Deoxycytidine [periplasm] + H+ [periplasm] <=> Deoxycytidine [cytosol] + H+ [cytosol] | several | - | - | -
Di-N-Desethylamiodarone Glucuronide Conjugate (DDEA_Glc)  diffusion extracellular to periplasm | Di-N-Desethylamiodarone Glucuronide Conjugate (DDEA_Glc) [extracellular space] <=> Di-N-Desethylamiodarone Glucuronide Conjugate (DDEA_Glc) [periplasm] | several | - | - | -
Glucuronate transport in via proton symport Di-N-Desethylamiodarone Glucuronide Conjugate (DDEA_Glc), periplasmatic | Di-N-Desethylamiodarone Glucuronide Conjugate (DDEA_Glc) [periplasm] + H+ [periplasm] => Di-N-Desethylamiodarone Glucuronide Conjugate (DDEA_Glc) [cytosol] + H+ [cytosol] | several | - | - | -
beta-glucuronidase reaction product export Di-N-Desethylamiodarone (DDEA), periplasmatic | Di-N-Desethylamiodarone (DDEA) [cytosol] => Di-N-Desethylamiodarone (DDEA) [periplasm] | several | - | - | -
Di-N-Desethylamiodarone (DDEA)  diffusion extracellular to periplasm | Di-N-Desethylamiodarone (DDEA) [extracellular space] <=> Di-N-Desethylamiodarone (DDEA) [periplasm] | several | - | - | -
Desmethylastemozole Glucuronide diffusion extracellular to periplasm | Desmethylastemozole Glucuronide [extracellular space] <=> Desmethylastemozole Glucuronide [periplasm] | several | - | - | -
Glucuronate transport in via proton symport Desmethylastemozole Glucuronide, periplasmatic | Desmethylastemozole Glucuronide [periplasm] + H+ [periplasm] => Desmethylastemozole Glucuronide [cytosol] + H+ [cytosol] | several | - | - | -
beta-glucuronidase reaction product export Desmethylastemizole, periplasmatic | Desmethylastemizole [cytosol] => Desmethylastemizole [periplasm] | several | - | - | -
Desmethylastemizole diffusion extracellular to periplasm | Desmethylastemizole [extracellular space] <=> Desmethylastemizole [periplasm] | several | - | - | -
Gemcitabine diffusion extracellular to periplasm | Gemcitabine [extracellular space] <=> Gemcitabine [periplasm] | several | - | - | -
Cytidine Deaminase (Gemcitabine), periplasmatic | Gemcitabine + H2O + H+ => 2,2-Difluorodeoxyuridine + Ammonium | periplasm | - | - | -
2,2-Difluorodeoxyuridine diffusion extracellular to periplasm | 2,2-Difluorodeoxyuridine [extracellular space] <=> 2,2-Difluorodeoxyuridine [periplasm] | several | - | - | -
glycochenodeoxycholate diffusion extracellular to periplasm | glycochenodeoxycholate [extracellular space] <=> glycochenodeoxycholate [periplasm] | several | - | - | -
Deoxyguanosine diffusion extracellular to periplasm | Deoxyguanosine [extracellular space] <=> Deoxyguanosine [periplasm] | several | - | - | -
deoxyguanosine transport in via proton symport, periplasmatic | Deoxyguanosine [periplasm] + H+ [periplasm] => Deoxyguanosine [cytosol] + H+ [cytosol] | several | - | - | -
2,3-dihydroxicinnamic acid diffusion extracellular to periplasm | 2,3-dihydroxicinnamic acid [extracellular space] <=> 2,3-dihydroxicinnamic acid [periplasm] | several | - | - | -
2,3-dihydroxicinnamic acid transport in via proton symport reversible, periplasmatic | 2,3-dihydroxicinnamic acid [periplasm] + H+ [periplasm] <=> 2,3-dihydroxicinnamic acid [cytosol] + H+ [cytosol] | several | - | - | -
3-(2,3-Dihydroxyphenyl)propanoate diffusion extracellular to periplasm | 3-(2,3-Dihydroxyphenyl)propanoate [extracellular space] <=> 3-(2,3-Dihydroxyphenyl)propanoate [periplasm] | several | - | - | -
3-(2,3-Dihydroxyphenyl)propanoate transport in via proton symport reversible, periplasmatic | 3-(2,3-Dihydroxyphenyl)propanoate [periplasm] + H+ [periplasm] <=> 3-(2,3-Dihydroxyphenyl)propanoate [cytosol] + H+ [cytosol] | several | - | - | -
Digoxin 16-Glucuronide diffusion extracellular to periplasm | Digoxin 16-Glucuronide [extracellular space] <=> Digoxin 16-Glucuronide [periplasm] | several | - | - | -
Glucuronate transport in via proton symport Digoxin 16-Glucuronide, periplasmatic | Digoxin 16-Glucuronide [periplasm] + H+ [periplasm] => Digoxin 16-Glucuronide [cytosol] + H+ [cytosol] | several | - | - | -
beta-glucuronidase reaction product export Digoxin, periplasmatic | Digoxin [cytosol] => Digoxin [periplasm] | several | - | - | -
Digoxin diffusion extracellular to periplasm | Digoxin [extracellular space] <=> Digoxin [periplasm] | several | - | - | -
Deoxyinosine diffusion extracellular to periplasm | Deoxyinosine [extracellular space] <=> Deoxyinosine [periplasm] | several | - | - | -
deoxyinosine transport in via proton symport, periplasmatic | Deoxyinosine [periplasm] + H+ [periplasm] => Deoxyinosine [cytosol] + H+ [cytosol] | several | - | - | -
Deleobuvir Glucuronide diffusion extracellular to periplasm | Deleobuvir Glucuronide [extracellular space] <=> Deleobuvir Glucuronide [periplasm] | several | - | - | -
Glucuronate transport in via proton symport Deleobuvir Glucuronide, periplasmatic | Deleobuvir Glucuronide [periplasm] + H+ [periplasm] => Deleobuvir Glucuronide [cytosol] + H+ [cytosol] | several | - | - | -
beta-glucuronidase reaction product export Deleobuvir, periplasmatic | Deleobuvir [cytosol] => Deleobuvir [periplasm] | several | - | - | -
Deleobuvir diffusion extracellular to periplasm | Deleobuvir [extracellular space] <=> Deleobuvir [periplasm] | several | - | - | -
Dimethylamine diffusion extracellular to periplasm | Dimethylamine [extracellular space] <=> Dimethylamine [periplasm] | several | - | - | -
Dimethylamine transport via proton symport, reversible, periplasmatic | Dimethylamine [periplasm] + H+ [periplasm] <=> Dimethylamine [cytosol] + H+ [cytosol] | several | - | - | -
Dimethyl sulfoxide diffusion extracellular to periplasm | Dimethyl sulfoxide [extracellular space] <=> Dimethyl sulfoxide [periplasm] | several | - | - | -
Dimethyl sulfide diffusion extracellular to periplasm | Dimethyl sulfide [extracellular space] <=> Dimethyl sulfide [periplasm] | several | - | - | -
beta-glucuronidase reaction product export 5-O-Desmethyl Donepezil, periplasmatic | 5-O-Desmethyl Donepezil [cytosol] => 5-O-Desmethyl Donepezil [periplasm] | several | - | - | -
5-O-Desmethyl Donepezil diffusion extracellular to periplasm | 5-O-Desmethyl Donepezil [extracellular space] <=> 5-O-Desmethyl Donepezil [periplasm] | several | - | - | -
beta-glucuronidase reaction product export 6-O-Desmethyldonepezil, periplasmatic | 6-O-Desmethyldonepezil [cytosol] => 6-O-Desmethyldonepezil [periplasm] | several | - | - | -
6-O-Desmethyldonepezil diffusion extracellular to periplasm | 6-O-Desmethyldonepezil [extracellular space] <=> 6-O-Desmethyldonepezil [periplasm] | several | - | - | -
Donepezil Metabolite M11 diffusion extracellular to periplasm | Donepezil Metabolite M11 [extracellular space] <=> Donepezil Metabolite M11 [periplasm] | several | - | - | -
Glucuronate transport in via proton symport Donepezil Metabolite M11, periplasmatic | Donepezil Metabolite M11 [periplasm] + H+ [periplasm] => Donepezil Metabolite M11 [cytosol] + H+ [cytosol] | several | - | - | -
Donepezil Metabolite M12 diffusion extracellular to periplasm | Donepezil Metabolite M12 [extracellular space] <=> Donepezil Metabolite M12 [periplasm] | several | - | - | -
Glucuronate transport in via proton symport Donepezil Metabolite M12, periplasmatic | Donepezil Metabolite M12 [periplasm] + H+ [periplasm] => Donepezil Metabolite M12 [cytosol] + H+ [cytosol] | several | - | - | -
Donepezil Metabolite M13 diffusion extracellular to periplasm | Donepezil Metabolite M13 [extracellular space] <=> Donepezil Metabolite M13 [periplasm] | several | - | - | -
Glucuronate transport in via proton symport Donepezil Metabolite M13, periplasmatic | Donepezil Metabolite M13 [periplasm] + H+ [periplasm] => Donepezil Metabolite M13 [cytosol] + H+ [cytosol] | several | - | - | -
Donepezil Metabolite M14 diffusion extracellular to periplasm | Donepezil Metabolite M14 [extracellular space] <=> Donepezil Metabolite M14 [periplasm] | several | - | - | -
Glucuronate transport in via proton symport Donepezil Metabolite M14, periplasmatic | Donepezil Metabolite M14 [periplasm] + H+ [periplasm] => Donepezil Metabolite M14 [cytosol] + H+ [cytosol] | several | - | - | -
beta-glucuronidase reaction product export Donepezil Metabolite M9, periplasmatic | Donepezil Metabolite M9 [cytosol] => Donepezil Metabolite M9 [periplasm] | several | - | - | -
Donepezil Metabolite M9 diffusion extracellular to periplasm | Donepezil Metabolite M9 [extracellular space] <=> Donepezil Metabolite M9 [periplasm] | several | - | - | -
Etravarine Dihydroxylated Glucuronide diffusion extracellular to periplasm | Etravarine Dihydroxylated Glucuronide [extracellular space] <=> Etravarine Dihydroxylated Glucuronide [periplasm] | several | - | - | -
Glucuronate transport in via proton symport Etravarine Dihydroxylated Glucuronide, periplasmatic | Etravarine Dihydroxylated Glucuronide [periplasm] + H+ [periplasm] => Etravarine Dihydroxylated Glucuronide [cytosol] + H+ [cytosol] | several | - | - | -
beta-glucuronidase reaction product export Etravarine Dihydroxylated (M4  M5  M6), periplasmatic | Etravarine Dihydroxylated (M4, M5, M6) [cytosol] => Etravarine Dihydroxylated (M4, M5, M6) [periplasm] | several | - | - | -
Etravarine Dihydroxylated (M4, M5, M6) diffusion extracellular to periplasm | Etravarine Dihydroxylated (M4, M5, M6) [extracellular space] <=> Etravarine Dihydroxylated (M4, M5, M6) [periplasm] | several | - | - | -
Dihydroxyvoriconazole Glucuronide diffusion extracellular to periplasm | Dihydroxyvoriconazole Glucuronide [extracellular space] <=> Dihydroxyvoriconazole Glucuronide [periplasm] | several | - | - | -
Glucuronate transport in via proton symport Dihydroxyvoriconazole Glucuronide, periplasmatic | Dihydroxyvoriconazole Glucuronide [periplasm] + H+ [periplasm] => Dihydroxyvoriconazole Glucuronide [cytosol] + H+ [cytosol] | several | - | - | -
beta-glucuronidase reaction product export Dihydroxyvoriconazole, periplasmatic | Dihydroxyvoriconazole [cytosol] => Dihydroxyvoriconazole [periplasm] | several | - | - | -
Dihydroxyvoriconazole diffusion extracellular to periplasm | Dihydroxyvoriconazole [extracellular space] <=> Dihydroxyvoriconazole [periplasm] | several | - | - | -
2-deoxy-D-ribose diffusion extracellular to periplasm | 2-deoxy-D-ribose [extracellular space] <=> 2-deoxy-D-ribose [periplasm] | several | - | - | -
Deoxyribose transport via ABC system, periplasmatic | ATP [cytosol] + 2-deoxy-D-ribose [periplasm] + H2O [cytosol] => ADP [cytosol] + 2-deoxy-D-ribose [cytosol] + H+ [cytosol] + phosphate [cytosol] | several | - | - | -
Deoxyuridine diffusion extracellular to periplasm | Deoxyuridine [extracellular space] <=> Deoxyuridine [periplasm] | several | - | - | -
deoxyuridine transport in via proton symport, periplasmatic | Deoxyuridine [periplasm] + H+ [periplasm] => Deoxyuridine [cytosol] + H+ [cytosol] | several | - | - | -
Dextrorphan O-Glucuronide diffusion extracellular to periplasm | Dextrorphan O-Glucuronide [extracellular space] <=> Dextrorphan O-Glucuronide [periplasm] | several | - | - | -
Glucuronate transport in via proton symport Dextrorphan O-Glucuronide, periplasmatic | Dextrorphan O-Glucuronide [periplasm] + H+ [periplasm] => Dextrorphan O-Glucuronide [cytosol] + H+ [cytosol] | several | - | - | -
beta-glucuronidase reaction product export Dextrorphan, periplasmatic | Dextrorphan [cytosol] => Dextrorphan [periplasm] | several | - | - | -
Dextrorphan diffusion extracellular to periplasm | Dextrorphan [extracellular space] <=> Dextrorphan [periplasm] | several | - | - | -
Efavirenz Glucuronide diffusion extracellular to periplasm | Efavirenz Glucuronide [extracellular space] <=> Efavirenz Glucuronide [periplasm] | several | - | - | -
Glucuronate transport in via proton symport Efavirenz Glucuronide, periplasmatic | Efavirenz Glucuronide [periplasm] + H+ [periplasm] => Efavirenz Glucuronide [cytosol] + H+ [cytosol] | several | - | - | -
beta-glucuronidase reaction product export Efavirenz, periplasmatic | Efavirenz [cytosol] => Efavirenz [periplasm] | several | - | - | -
Efavirenz diffusion extracellular to periplasm | Efavirenz [extracellular space] <=> Efavirenz [periplasm] | several | - | - | -
Eltrombopag Glucuronide (M2) diffusion extracellular to periplasm | Eltrombopag Glucuronide (M2) [extracellular space] <=> Eltrombopag Glucuronide (M2) [periplasm] | several | - | - | -
Glucuronate transport in via proton symport Eltrombopag Glucuronide (M2), periplasmatic | Eltrombopag Glucuronide (M2) [periplasm] + H+ [periplasm] => Eltrombopag Glucuronide (M2) [cytosol] + H+ [cytosol] | several | - | - | -
Eltrombopag M3 (Glucuronide Conjugate) diffusion extracellular to periplasm | Eltrombopag M3 (Glucuronide Conjugate) [extracellular space] <=> Eltrombopag M3 (Glucuronide Conjugate) [periplasm] | several | - | - | -
Glucuronate transport in via proton symport Eltrombopag M3 (Glucuronide Conjugate), periplasmatic | Eltrombopag M3 (Glucuronide Conjugate) [periplasm] + H+ [periplasm] => Eltrombopag M3 (Glucuronide Conjugate) [cytosol] + H+ [cytosol] | several | - | - | -
Eltrombopag M4 (Glucuronide Conjugate) diffusion extracellular to periplasm | Eltrombopag M4 (Glucuronide Conjugate) [extracellular space] <=> Eltrombopag M4 (Glucuronide Conjugate) [periplasm] | several | - | - | -
Glucuronate transport in via proton symport Eltrombopag M4 (Glucuronide Conjugate), periplasmatic | Eltrombopag M4 (Glucuronide Conjugate) [periplasm] + H+ [periplasm] => Eltrombopag M4 (Glucuronide Conjugate) [cytosol] + H+ [cytosol] | several | - | - | -
beta-glucuronidase reaction product export Eltrombopag, periplasmatic | Eltrombopag [cytosol] => Eltrombopag [periplasm] | several | - | - | -
Eltrombopag diffusion extracellular to periplasm | Eltrombopag [extracellular space] <=> Eltrombopag [periplasm] | several | - | - | -
17beta-estradiol 3-glucosiduronic acid diffusion extracellular to periplasm | 17beta-estradiol 3-glucosiduronic acid [extracellular space] <=> 17beta-estradiol 3-glucosiduronic acid [periplasm] | several | - | - | -
Glucuronate transport in via proton symport estradiol-17-glucuronide, periplasmatic | 17beta-estradiol 3-glucosiduronic acid [periplasm] + H+ [periplasm] => 17beta-estradiol 3-glucosiduronic acid [cytosol] + H+ [cytosol] | several | - | - | -
beta-glucuronidase reaction product export estradiol, periplasmatic | Estradiol c [cytosol] => Estradiol c [periplasm] | several | - | - | -
estradiol diffusion extracellular to periplasm | Estradiol c [extracellular space] <=> Estradiol c [periplasm] | several | - | - | -
16-Glucuronide-estriol diffusion extracellular to periplasm | 16-Glucuronide-estriol [extracellular space] <=> 16-Glucuronide-estriol [periplasm] | several | - | - | -
Glucuronate transport in via proton symport estriol-16-glucuronide, periplasmatic | 16-Glucuronide-estriol [periplasm] + H+ [periplasm] => 16-Glucuronide-estriol [cytosol] + H+ [cytosol] | several | - | - | -
beta-glucuronidase reaction product export estriol, periplasmatic | Estriol c [cytosol] => Estriol c [periplasm] | several | - | - | -
estriol diffusion extracellular to periplasm | Estriol c [extracellular space] <=> Estriol c [periplasm] | several | - | - | -
estrone 3-glucosiduronic acid diffusion extracellular to periplasm | estrone 3-glucosiduronic acid [extracellular space] <=> estrone 3-glucosiduronic acid [periplasm] | several | - | - | -
Glucuronate transport in via proton symport Estrone-3-glucuronide, periplasmatic | estrone 3-glucosiduronic acid [periplasm] + H+ [periplasm] => estrone 3-glucosiduronic acid [cytosol] + H+ [cytosol] | several | - | - | -
estrone diffusion extracellular to periplasm | Estrone cytosol [extracellular space] <=> Estrone cytosol [periplasm] | several | - | - | -
beta-glucuronidase reaction product export estrone, periplasmatic | Estrone cytosol [cytosol] => Estrone cytosol [periplasm] | several | - | - | -
etha[c] diffusion extracellular to periplasm | Ethanolamine [extracellular space] <=> Ethanolamine [periplasm] | several | - | - | -
Ethanolamine transport in via proton symport, periplasmatic | Ethanolamine [periplasm] + H+ [periplasm] => Ethanolamine [cytosol] + H+ [cytosol] | several | - | - | -
ethanesulfonate diffusion extracellular to periplasm | ethanesulfonate [extracellular space] <=> ethanesulfonate [periplasm] | several | - | - | -
ethanesulfonate transport via ABC system, periplasmatic | ATP [cytosol] + ethanesulfonate [periplasm] + H2O [cytosol] => ADP [cytosol] + ethanesulfonate [cytosol] + H+ [cytosol] + phosphate [cytosol] | several | - | - | -
ethanol diffusion extracellular to periplasm | Ethanol [extracellular space] <=> Ethanol [periplasm] | several | - | - | -
ethanol reversible transport via proton symport, periplasmatic | Ethanol [periplasm] + H+ [periplasm] <=> Ethanol [cytosol] + H+ [cytosol] | several | - | - | -
Ezetimibe Glucuronide diffusion extracellular to periplasm | Ezetimibe Glucuronide [extracellular space] <=> Ezetimibe Glucuronide [periplasm] | several | - | - | -
Glucuronate transport in via proton symport Ezetimibe Glucuronide, periplasmatic | Ezetimibe Glucuronide [periplasm] + H+ [periplasm] => Ezetimibe Glucuronide [cytosol] + H+ [cytosol] | several | - | - | -
beta-glucuronidase reaction product export Ezetimibe, periplasmatic | Ezetimibe [cytosol] => Ezetimibe [periplasm] | several | - | - | -
Ezetimibe diffusion extracellular to periplasm | Ezetimibe [extracellular space] <=> Ezetimibe [periplasm] | several | - | - | -
formaldehyde diffusion extracellular to periplasm | formaldehyde [extracellular space] <=> formaldehyde [periplasm] | several | - | - | -
Free Diffusion, periplasmatic | formaldehyde [periplasm] <=> formaldehyde [cytosol] | several | - | - | -
5-Fluorocytosine diffusion extracellular to periplasm | 5-Fluorocytosine [extracellular space] <=> 5-Fluorocytosine [periplasm] | several | - | - | -
5-fluorocytosine transport via Faciliated Diffusion, periplasmatic | 5-Fluorocytosine [periplasm] <=> 5-Fluorocytosine [cytosol] | several | - | - | -
Fe2+ diffusion extracellular to periplasm | Fe2+ [extracellular space] <=> Fe2+ [periplasm] | several | - | - | -
iron (II) transport via ABC system, periplasmatic | ATP [cytosol] + Fe2+ [periplasm] + H2O [cytosol] => ADP [cytosol] + Fe2+ [cytosol] + H+ [cytosol] + phosphate [cytosol] | several | - | - | -
Fe3+ diffusion extracellular to periplasm | Fe3+ [extracellular space] <=> Fe3+ [periplasm] | several | - | - | -
iron (III) transport via ABC system, periplasmatic | ATP [cytosol] + Fe3+ [periplasm] + H2O [cytosol] => ADP [cytosol] + Fe3+ [cytosol] + H+ [cytosol] + phosphate [cytosol] | several | 3.6.3.30 | - | -
iron III transport, periplasmatic | Fe3+ [periplasm] => Fe3+ [cytosol] | several | - | - | -
Ferrichrome diffusion extracellular to periplasm | Ferrichrome [extracellular space] <=> Ferrichrome [periplasm] | several | - | - | -
Ferrichrome transport via ABC module, periplasmatic | ATP [cytosol] + Ferrichrome [periplasm] + H2O [cytosol] => ADP [cytosol] + Ferrichrome [cytosol] + H+ [cytosol] + phosphate [cytosol] | several | 3.6.3.34 | - | -
Folate secretion, periplasmatic | Folate [cytosol] => Folate [periplasm] | several | - | - | -
Folate diffusion extracellular to periplasm | Folate [extracellular space] <=> Folate [periplasm] | several | - | - | -
Formate diffusion extracellular to periplasm | Formate [extracellular space] <=> Formate [periplasm] | several | - | - | -
formate transport in via proton symport, periplasmatic | Formate [periplasm] + H+ [periplasm] <=> Formate [cytosol] + H+ [cytosol] | several | - | - | -
D-Fructuronate diffusion extracellular to periplasm | D-Fructuronate [extracellular space] <=> D-Fructuronate [periplasm] | several | - | - | -
D-fructuronate transport via proton symport, reversible, periplasmatic | D-Fructuronate [periplasm] + H+ [periplasm] <=> D-Fructuronate [cytosol] + H+ [cytosol] | several | - | - | -
D-Fructose diffusion extracellular to periplasm | D-Fructose [extracellular space] <=> D-Fructose [periplasm] | several | - | - | -
D-fructose transport via PEP:Pyr PTS, periplasmatic | D-Fructose [periplasm] + Phosphoenolpyruvate [cytosol] => D-Fructose 1-phosphate [cytosol] + Pyruvate [cytosol] | several | - | - | -
L-Fucose 1-phosphate diffusion extracellular to periplasm | L-Fucose 1-phosphate [extracellular space] <=> L-Fucose 1-phosphate [periplasm] | several | - | - | -
Fucose 1-phosphate transport via phosphate antiport, periplasmatic | L-Fucose 1-phosphate [periplasm] + 2 phosphate [cytosol] <=> L-Fucose 1-phosphate [cytosol] + 2 phosphate [periplasm] | several | - | - | -
Fumarate diffusion extracellular to periplasm | Fumarate [extracellular space] <=> Fumarate [periplasm] | several | - | - | -
Fumarate transport via proton symport (2 H), periplasmatic | Fumarate [periplasm] + 2 H+ [periplasm] => Fumarate [cytosol] + 2 H+ [cytosol] | several | - | - | -
Fumarate transport via diffusion, periplasmatic | Fumarate [cytosol] <=> Fumarate [periplasm] | several | - | - | -
fumarate irreversible transport via symport, periplasmatic | Fumarate [periplasm] + H+ [periplasm] => Fumarate [cytosol] + H+ [cytosol] | several | - | - | -
fluvstatin-glucuronide diffusion extracellular to periplasm | fluvstatin-glucuronide [extracellular space] <=> fluvstatin-glucuronide [periplasm] | several | - | - | -
Glucuronate transport in via proton symport fluvstatin-glucuronide, periplasmatic | fluvstatin-glucuronide [periplasm] + H+ [periplasm] => fluvstatin-glucuronide [cytosol] + H+ [cytosol] | several | - | - | -
des-isopropyl-dihydro-fluvastatin-tetranor-glucuronide diffusion extracellular to periplasm | des-isopropyl-dihydro-fluvastatin-tetranor-glucuronide [extracellular space] <=> des-isopropyl-dihydro-fluvastatin-tetranor-glucuronide [periplasm] | several | - | - | -
Glucuronate transport in via proton symport des-isopropyl-dihydro-fluvastatin-tetranor-glucuronide, periplasmatic | des-isopropyl-dihydro-fluvastatin-tetranor-glucuronide [periplasm] + H+ [periplasm] => des-isopropyl-dihydro-fluvastatin-tetranor-glucuronide [cytosol] + H+ [cytosol] | several | - | - | -
beta-glucuronidase reaction product export des-isopropyl-dihydro-fluvastatin-tetranor, periplasmatic | des-isopropyl-dihydro-fluvastatin-tetranor [cytosol] => des-isopropyl-dihydro-fluvastatin-tetranor [periplasm] | several | - | - | -
des-isopropyl-dihydro-fluvastatin-tetranor diffusion extracellular to periplasm | des-isopropyl-dihydro-fluvastatin-tetranor [extracellular space] <=> des-isopropyl-dihydro-fluvastatin-tetranor [periplasm] | several | - | - | -
beta-glucuronidase reaction product export fluvastatin, periplasmatic | fluvastatin [cytosol] => fluvastatin [periplasm] | several | - | - | -
fluvastatin diffusion extracellular to periplasm | fluvastatin [extracellular space] <=> fluvastatin [periplasm] | several | - | - | -
D-Glucose 6-phosphate diffusion extracellular to periplasm | D-Glucose 6-phosphate [extracellular space] <=> D-Glucose 6-phosphate [periplasm] | several | - | - | -
Glucose-6-phosphate transport via phosphate antiport, periplasmatic | D-Glucose 6-phosphate [periplasm] + 2 phosphate [cytosol] => D-Glucose 6-phosphate [cytosol] + 2 phosphate [periplasm] | several | - | - | -
D-Galactonate diffusion extracellular to periplasm | D-Galactonate [extracellular space] <=> D-Galactonate [periplasm] | several | - | - | -
D-galactonate transport via proton symport, reversible, periplasmatic | D-Galactonate [periplasm] + H+ [periplasm] <=> D-Galactonate [cytosol] + H+ [cytosol] | several | - | - | -
D-Galactarate diffusion extracellular to periplasm | D-Galactarate [extracellular space] <=> D-Galactarate [periplasm] | several | - | - | -
galactarate transport in via proton symport, periplasmatic | D-Galactarate [periplasm] + H+ [periplasm] <=> D-Galactarate [cytosol] + H+ [cytosol] | several | - | - | -
galactitol diffusion extracellular to periplasm | galactitol [extracellular space] <=> galactitol [periplasm] | several | - | - | -
Galactitol transport via PEP:Pyr PTS, periplasmatic | galactitol [periplasm] + Phosphoenolpyruvate [cytosol] => Galactitol 1-phosphate [cytosol] + Pyruvate [cytosol] | several | - | - | -
galacturonate transport in via proton symport, periplasmatic | D-Galacturonate [cytosol] + H+ [cytosol] <=> D-Galacturonate [periplasm] + H+ [periplasm] | several | - | - | -
D-Galacturonate diffusion extracellular to periplasm | D-Galacturonate [extracellular space] <=> D-Galacturonate [periplasm] | several | - | - | -
D-Galactose diffusion extracellular to periplasm | D-Galactose [extracellular space] <=> D-Galactose [periplasm] | several | - | - | -
D-galactose transport via ABC system, periplasmatic | ATP [cytosol] + D-Galactose [periplasm] + H2O [cytosol] => ADP [cytosol] + D-Galactose [cytosol] + H+ [cytosol] + phosphate [cytosol] | several | 3.6.3.17 | - | -
Galactose Transport (Uniport), periplasmatic | D-Galactose [periplasm] <=> D-Galactose [cytosol] | several | - | - | -
D-Galactose Transport via Proton Symport, periplasmatic | D-Galactose [periplasm] + 2 H+ [periplasm] => D-Galactose [cytosol] + 2 H+ [cytosol] | several | - | - | -
D-Glucosamine diffusion extracellular to periplasm | D-Glucosamine [extracellular space] <=> D-Glucosamine [periplasm] | several | - | - | -
D-glucosamine transport via PEP:Pyr PTS, periplasmatic | D-Glucosamine [periplasm] + Phosphoenolpyruvate [cytosol] => D-Glucosamine 6-phosphate [cytosol] + Pyruvate [cytosol] | several | - | - | -
gamma-butyrobetaine transport, periplasmatic | gamma-butyrobetaine [cytosol] => gamma-butyrobetaine [periplasm] | several | - | - | -
Glycocholate diffusion extracellular to periplasm | glycocholate [extracellular space] <=> glycocholate [periplasm] | several | - | - | -
glucuronide-conjugate of 3-methoxy-acetaminophen diffusion extracellular to periplasm | glucuronide-conjugate of 3-methoxy-acetaminophen [extracellular space] <=> glucuronide-conjugate of 3-methoxy-acetaminophen [periplasm] | several | - | - | -
Glucuronate transport in via proton symport glucuronide-conjugate of 3-methoxy-acetaminophen, periplasmatic | glucuronide-conjugate of 3-methoxy-acetaminophen [periplasm] + H+ [periplasm] => glucuronide-conjugate of 3-methoxy-acetaminophen [cytosol] + H+ [cytosol] | several | - | - | -
D-gluconate diffusion extracellular to periplasm | D-gluconate [extracellular space] <=> D-gluconate [periplasm] | several | - | - | -
D-gluconate transport via proton symport, reversible, periplasmatic | D-gluconate [periplasm] + H+ [periplasm] <=> D-gluconate [cytosol] + H+ [cytosol] | several | - | - | -
D-glucarate(2-) diffusion extracellular to periplasm | D-glucarate(2-) [extracellular space] <=> D-glucarate(2-) [periplasm] | several | - | - | -
glucarate transport in via proton symport, periplasmatic | D-glucarate(2-) [periplasm] + H+ [periplasm] <=> D-glucarate(2-) [cytosol] + H+ [cytosol] | several | - | - | -
D-glucuronate diffusion extracellular to periplasm | D-glucuronate [extracellular space] <=> D-glucuronate [periplasm] | several | - | - | -
glucuronate transport in via proton symport, periplasmatic | D-glucuronate [periplasm] + H+ [periplasm] <=> D-glucuronate [cytosol] + H+ [cytosol] | several | - | - | -
D-glucose diffusion extracellular to periplasm | D-glucose [extracellular space] <=> D-glucose [periplasm] | several | - | - | -
D-glucose transport via ABC system, periplasmatic | ATP [cytosol] + D-glucose [periplasm] + H2O [cytosol] => ADP [cytosol] + D-glucose [cytosol] + H+ [cytosol] + phosphate [cytosol] | several | 3.6.3.17 | - | -
D-glucose transport via PEP:Pyr PTS, periplasmatic | D-glucose [periplasm] + Phosphoenolpyruvate [cytosol] => D-Glucose 6-phosphate [cytosol] + Pyruvate [cytosol] | several | - | - | -
L-glutamine diffusion extracellular to periplasm | L-glutamine [extracellular space] <=> L-glutamine [periplasm] | several | - | - | -
L-glutamine transport via ABC system, periplasmatic | ATP [cytosol] + L-glutamine [periplasm] + H2O [cytosol] => ADP [cytosol] + L-glutamine [cytosol] + H+ [cytosol] + phosphate [cytosol] | several | 3.6.3.21 | - | -
L-glutamine reversible transport via proton symport, periplasmatic | L-glutamine [periplasm] + H+ [periplasm] <=> L-glutamine [cytosol] + H+ [cytosol] | several | - | - | -
Galantamine Glucuronide diffusion extracellular to periplasm | Galantamine Glucuronide [extracellular space] <=> Galantamine Glucuronide [periplasm] | several | - | - | -
Glucuronate transport in via proton symport Galantamine Glucuronide, periplasmatic | Galantamine Glucuronide [periplasm] + H+ [periplasm] => Galantamine Glucuronide [cytosol] + H+ [cytosol] | several | - | - | -
beta-glucuronidase reaction product export Galantamine, periplasmatic | Galantamine [cytosol] => Galantamine [periplasm] | several | - | - | -
Galantamine diffusion extracellular to periplasm | Galantamine [extracellular space] <=> Galantamine [periplasm] | several | - | - | -
L-glutamate diffusion extracellular to periplasm | L-glutamate [extracellular space] <=> L-glutamate [periplasm] | several | - | - | -
L-glutamate transport via ABC system, periplasmatic | ATP [cytosol] + L-glutamate [periplasm] + H2O [cytosol] => ADP [cytosol] + L-glutamate [cytosol] + H+ [cytosol] + phosphate [cytosol] | several | 3.6.3.21 | - | -
L-glutamate transport in via proton symport, periplasmatic | L-glutamate [periplasm] + H+ [periplasm] => L-glutamate [cytosol] + H+ [cytosol] | several | - | - | -
Major Facilitator (Mfs) Tcdb:2.A.18.6.3, periplasmatic | L-glutamate [periplasm] + Sodium [periplasm] => L-glutamate [cytosol] + Sodium [cytosol] | several | - | - | -
Glycyl-L-asparagine diffusion extracellular to periplasm | Glycyl-L-asparagine [extracellular space] <=> Glycyl-L-asparagine [periplasm] | several | - | - | -
Glycyl-L-asparagine transport via ABC system, periplasmatic | ATP [cytosol] + Glycyl-L-asparagine [periplasm] + H2O [cytosol] => ADP [cytosol] + Glycyl-L-asparagine [cytosol] + H+ [cytosol] + phosphate [cytosol] | several | - | - | -
Glycyl-L-aspartate diffusion extracellular to periplasm | Glycyl-L-aspartate [extracellular space] <=> Glycyl-L-aspartate [periplasm] | several | - | - | -

Subsystem: Transport, periplasmatic